Biotin metabolism - Streptomyces noursei NK660
KEGG pathway salu00780
Organism: Streptomyces noursei NK660 (Prokaryotes > Bacteria > Actinomycetota > Streptomyces)
Genes are placed on KEGG's reference pathway by orthology. The organism may not use every step.
Class: Metabolism > Metabolism of cofactors and vitamins

Biotin biosynthesis, pimeloyl-ACP/CoA => biotin (module M00123, complete in this genome)
Step 1: Pimeloyl-[acyl-carrier protein] => 8-Amino-7-oxononanoate. Pimeloyl-[acyl-carrier protein] + L-Alanine <=> 8-Amino-7-oxononanoate + Acyl-carrier protein + CO2 (R10124, EC 2.3.1.47). Catalysed by 8-amino-7-oxononanoate synthase: DC74_7226.
Step 2: New starting compound: Pimeloyl-CoA => 8-Amino-7-oxononanoate. Pimeloyl-CoA + L-Alanine <=> 8-Amino-7-oxononanoate + CoA + CO2 (R03210, EC 2.3.1.47). Catalysed by 8-amino-7-oxononanoate synthase: DC74_7226.
Step 3: 8-Amino-7-oxononanoate => 7,8-Diaminononanoate. S-Adenosyl-L-methionine + 8-Amino-7-oxononanoate <=> S-Adenosyl-4-methylthio-2-oxobutanoate + 7,8-Diaminononanoate (R03231, EC 2.6.1.62). Catalysed by adenosylmethionine---8-amino-7-oxononanoate aminotransferase: DC74_7224.
Step 4: 7,8-Diaminononanoate => Dethiobiotin. ATP + 7,8-Diaminononanoate + CO2 <=> ADP + Orthophosphate + Dethiobiotin (R03182, EC 6.3.3.3). Catalysed by dethiobiotin synthetase: DC74_7223.
Step 5: Dethiobiotin => Biotin. Dethiobiotin + Sulfur donor + 2 S-Adenosyl-L-methionine + 2 e- + 2 H+ <=> Biotin + 2 L-Methionine + 2 5'-Deoxyadenosine (R01078, EC 2.8.1.6). Catalysed by biotin synthase: DC74_7225.

Pimeloyl-ACP biosynthesis, BioC-BioH pathway, malonyl-ACP => pimeloyl-ACP (module M00572, partly present)
Step 1: Malonyl-[acyl-carrier protein] => Malonyl-[acp] methyl ester. Reaction R09543. No gene is listed for this step.
Step 2: Malonyl-[acp] methyl ester => 3-Ketoglutaryl-[acp] methyl ester. Malonyl-[acp] methyl ester + Malonyl-[acyl-carrier protein] <=> 3-Ketoglutaryl-[acp] methyl ester + CO2 + Acyl-carrier protein (R10115, EC 2.3.1.179). Catalysed by 3-oxoacyl-[acyl-carrier-protein] synthase II: DC74_7576, DC74_2880, DC74_4642, DC74_4644, DC74_6012, DC74_1236, DC74_5506.
Step 3: 3-Ketoglutaryl-[acp] methyl ester => 3-Hydroxyglutaryl-[acp] methyl ester. 3-Ketoglutaryl-[acp] methyl ester + NADPH + H+ <=> 3-Hydroxyglutaryl-[acp] methyl ester + NADP+ (R10116, EC 1.1.1.100). Catalysed by 3-oxoacyl-[acyl-carrier protein] reductase: DC74_4647, DC74_2338, DC74_7428, DC74_1564, DC74_1570, DC74_2362, DC74_1058, DC74_5388, DC74_2134, DC74_3017, DC74_8114, DC74_428, DC74_7320, DC74_6596.
Step 4: 3-Hydroxyglutaryl-[acp] methyl ester => Enoylglutaryl-[acp] methyl ester. 3-Hydroxyglutaryl-[acp] methyl ester <=> Enoylglutaryl-[acp] methyl ester + H2O (R10117, EC 4.2.1.59). Catalysed by 3-hydroxyacyl-[acyl-carrier-protein] dehydratase: DC74_7575.
Step 5: Enoylglutaryl-[acp] methyl ester => Glutaryl-[acp] methyl ester. Reaction R10118. No gene is listed for this step.
Step 6: Glutaryl-[acp] methyl ester => 3-Ketopimeloyl-[acp] methyl ester. Glutaryl-[acp] methyl ester + Malonyl-[acyl-carrier protein] <=> 3-Ketopimeloyl-[acp] methyl ester + CO2 + Acyl-carrier protein (R10119, EC 2.3.1.179). Catalysed by 3-oxoacyl-[acyl-carrier-protein] synthase II: DC74_7576, DC74_2880, DC74_4642, DC74_4644, DC74_6012, DC74_1236, DC74_5506.
Step 7: 3-Ketopimeloyl-[acp] methyl ester => 3-Hydroxypimeloyl-[acp] methyl ester. 3-Ketopimeloyl-[acp] methyl ester + NADPH + H+ <=> 3-Hydroxypimeloyl-[acp] methyl ester + NADP+ (R10120, EC 1.1.1.100). Catalysed by 3-oxoacyl-[acyl-carrier protein] reductase: DC74_4647, DC74_2338, DC74_7428, DC74_1564, DC74_1570, DC74_2362, DC74_1058, DC74_5388, DC74_2134, DC74_3017, DC74_8114, DC74_428, DC74_7320, DC74_6596.
Step 8: 3-Hydroxypimeloyl-[acp] methyl ester => Enoylpimeloyl-[acp] methyl ester. 3-Hydroxypimeloyl-[acp] methyl ester <=> Enoylpimeloyl-[acp] methyl ester + H2O (R10121, EC 4.2.1.59). Catalysed by 3-hydroxyacyl-[acyl-carrier-protein] dehydratase: DC74_7575.
Step 9: Enoylpimeloyl-[acp] methyl ester => Pimeloyl-[acyl-carrier protein] methyl ester. Reaction R10122. No gene is listed for this step.
Step 10: Pimeloyl-[acyl-carrier protein] methyl ester => Pimeloyl-[acyl-carrier protein]. Reaction R09725. No gene is listed for this step.

Further reactions
* 8-Amino-7-(carboxyamino)nonanoate => Dethiobiotin. 8-Amino-7-(carboxyamino)nonanoate + ATP <=> Dethiobiotin + ADP + Orthophosphate (R12934, EC 6.3.3.3). Catalysed by dethiobiotin synthetase: DC74_7223.
* Biotin => Biotinyl-5'-AMP. ATP + Biotin <=> Diphosphate + Biotinyl-5'-AMP (R01074, EC 6.3.4.15). Catalysed by BirA family transcriptional regulator, biotin operon repressor / biotin---[acetyl-CoA-carboxylase] ligase: DC74_5115.
* Biotinyl-5'-AMP => Holo-[carboxylase]. Biotinyl-5'-AMP + Apo-[carboxylase] <=> AMP + Holo-[carboxylase] (R05145, EC 6.3.4.15). Catalysed by BirA family transcriptional regulator, biotin operon repressor / biotin---[acetyl-CoA-carboxylase] ligase: DC74_5115.

Modules complete in this genome
* Biotin biosynthesis, pimeloyl-ACP/CoA => biotin (M00123)
